One subsystem of AGORA2 Enterococcus faecalis SF21520, a genome-scale metabolic model of Enterococcus faecalis SF21520, version 2.01: 12 reactions and 12 genes.

1. 5aizc decarboxylase, EC 4.1.1.21
   5-amino-1-(5-phospho-D-ribosyl)imidazole-4-carboxylate + H+ -> 5-amino-1-(5-phospho-D-ribosyl)imidazole + CO2  (cytosol)
   Genes: ((WQ3_RS13165 or WQ3_RS15100) and WQ3_RS13170) or (WQ3_RS15100 or WQ3_RS13165) or WQ3_RS13170

2. Adenosine Deaminase, EC 3.5.4.4
   Adenosine + H2O + H+ -> Inosine + Ammonium  (cytosol)
   Genes: WQ3_RS04815

3. Purine-Nucleoside Phosphorylase (Inosine), EC 2.4.2.1, 2.4.2.15
   Inosine + phosphate <-> Hypoxanthine + alpha-D-Ribose 1-phosphate  (cytosol)
   Genes: WQ3_RS04880 or WQ3_RS04875

4. Purine-Nucleoside Phosphorylase (Deoxyinosine), EC 2.4.2.1, 2.4.2.4
   Deoxyinosine + phosphate <-> 2-Deoxy-D-ribose 1-phosphate + Hypoxanthine  (cytosol)
   Genes: WQ3_RS04880 or WQ3_RS04875

5. Purine-Nucleoside Phosphorylase (Deoxyadenosine), EC 2.4.2.1
   2-deoxyadenosine + phosphate <-> 2-Deoxy-D-ribose 1-phosphate + Adenine  (cytosol)
   Genes: WQ3_RS04880 or WQ3_RS04875

6. Purine-Nucleoside Phosphorylase (Deoxyguanosine), EC 2.4.2.1, 2.4.2.4
   Deoxyguanosine + phosphate <-> 2-Deoxy-D-ribose 1-phosphate + Guanine  (cytosol)
   Genes: WQ3_RS04880 or WQ3_RS04875

7. Purine-Nucleoside Phosphorylase (Guanosine), EC 2.4.2.1, 2.4.2.15
   Guanosine + phosphate <-> Guanine + alpha-D-Ribose 1-phosphate  (cytosol)
   Genes: WQ3_RS04880 or WQ3_RS04875

8. adenosine hydrolase, EC 3.2.2.8
   Adenosine + H2O -> Adenine + D-ribose  (cytosol)
   Genes: WQ3_RS13810

9. allantoinase, EC 3.5.2.5
   Allantoin + H2O -> allantoate + H+  (cytosol)
   Genes: WQ3_RS18320

10. 5-Nucleotidase (IMP), EC 3.1.3.5, 3.1.3.99
   H2O + IMP -> Inosine + phosphate  (cytosol)
   Genes: WQ3_RS04435

11. xanthine phosphoribosyltransferase, EC 2.4.2.22, 2.4.2.8
   5-Phospho-alpha-D-ribose 1-diphosphate + Xanthine -> Diphosphate + Xanthosine 5-phosphate  (cytosol)
   Genes: WQ3_RS05235 or WQ3_RS15115

12. Xanthine:NAD+ Oxidoreductase, EC 1.17.1.4
   H2O + NAD+ + Xanthine -> H+ + NADH + Urate  (cytosol)
   Genes: WQ3_RS15925 and WQ3_RS15925 and unknown gene

Genes: WQ3_RS13165, WQ3_RS15100, WQ3_RS13170, WQ3_RS04815, WQ3_RS13810, WQ3_RS18320, WQ3_RS04435, WQ3_RS04880, WQ3_RS04875, WQ3_RS05235, WQ3_RS15115, WQ3_RS15925

Subsystem: Purine catabolism